Glycolysis / Gluconeogenesis in Propionibacterium acnes (strain SK137)
Subsystem of Path2Models BMID000000141751, a genome-scale metabolic model of Propionibacterium acnes (strain SK137). It holds 41 reactions and 70 genes.
The model assigns no subsystems; reactions are grouped by the KEGG pathway of their KEGG reaction, so a group may be only a fragment of its pathway. Arrows are two-way because the pipeline did not curate directions.

1. D-fructose-1,6-bisphosphate D-glyceraldehyde-3-phosphate-lyase (glycerone-phosphate-forming) (MNXR2184_i), EC 4.1.2.13
   D-fructofuranose 1,6-bisphosphate(4-) ⇌ D-glyceraldehyde 3-phosphate + glycerone phosphate  (intracellular)
   Genes: HMPREF0675_5077 or HMPREF0675_5089 or MetaCyc_GHRZ_2062_MONOMER or MetaCyc_GHRZ_2074_MONOMER

2. D-glyceraldehyde-3-phosphate:NAD+ oxidoreductase (phosphorylating) (MNXR2549_i), EC 1.2.1.12, 1.2.1.13, 1.2.1.59
   H(+) + NADH(2-) + 3-phosphonato-D-glyceroyl phosphate(4-) ⇌ D-glyceraldehyde 3-phosphate + NAD(+) + phosphate  (intracellular)
   Genes: HMPREF0675_3881 or MetaCyc_GHRZ_873_MONOMER

3. D-glyceraldehyde-3-phosphate aldose-ketose-isomerase (MNXR5115_i), EC 5.3.1.1
   glycerone phosphate ⇌ D-glyceraldehyde 3-phosphate  (intracellular)
   Genes: HMPREF0675_3883 or MetaCyc_GHRZ_875_MONOMER

4. D-glyceraldehyde-3-phosphate:NADP+ oxidoreductase (phosphorylating) (MNXR2550_i), EC 1.2.1.13, 1.2.1.59
   H(+) + 3-phosphonato-D-glyceroyl phosphate(4-) + NADPH ⇌ NADP(+) + D-glyceraldehyde 3-phosphate + phosphate  (intracellular)
   Genes: HMPREF0675_3881

5. Ethanol:NADP+ oxidoreductase (MNXR649_i), EC 1.1.1.1, 1.1.1.184, 1.1.1.191, 1.1.1.2, 1.1.1.21, 1.1.1.215, 1.1.1.263, 1.1.1.265, 1.1.1.283, 1.1.1.71, 1.1.1.72, 1.1.1.79, 1.1.1.91
   H(+) + NADPH + acetaldehyde ⇌ ethanol + NADP(+)  (intracellular)
   Genes: HMPREF0675_3591

6. ethanol:NAD+ oxidoreductase (MNXR648_i), EC 1.1.1.1, 1.1.1.6, 1.1.1.71, 1.1.1.78
   H(+) + NADH(2-) + acetaldehyde ⇌ ethanol + NAD(+)  (intracellular)
   Genes: HMPREF0675_3591 or MetaCyc_GHRZ_586_MONOMER

7. ethanol:cytochrome c oxidoreductase (MNXR59803_i), EC 1.1.2.8
   2 H(+) + 2 ferrocytochrome c + acetaldehyde ⇌ 2 ferricytochrome c + ethanol  (intracellular)
   Genes: HMPREF0675_3591

8. ethanol:cytochrome c oxidoreductase (MNXR61040_i), EC 1.1.2.7
   2 H(+) + 2 a reduced cytochrome cL + acetaldehyde ⇌ ethanol + 2 Cytochrome cL  (intracellular)
   Genes: HMPREF0675_3591

9. (S)-Lactate:NAD+ oxidoreductase (MNXR3215_i), EC 1.1.1.27
   H(+) + NADH(2-) + pyruvate ⇌ (S)-lactate + NAD(+)  (intracellular)
   Genes: HMPREF0675_3011 or HMPREF0675_3945 or HMPREF0675_5012 or MetaCyc_GHRZ_936_MONOMER

10. enzyme N6-(dihydrolipoyl)lysine:NAD+ oxidoreductase (MNXR60456_i), EC 1.8.1.4
   H(+) + NADH(2-) + Enzyme N6-(lipoyl)lysine ⇌ dihydrolipoylprotein + NAD(+)  (intracellular)
   Genes: HMPREF0675_4290 or HMPREF0675_4774 or HMPREF0675_3762 or HMPREF0675_4325 or HMPREF0675_4961 or HMPREF0675_4962 or HMPREF0675_4049 or HMPREF0675_5143 or HMPREF0675_5144 or HMPREF0675_5145

11. acetyl-CoA:enzyme N6-(dihydrolipoyl)lysine S-acetyltransferase (MNXR15075_i), EC 2.3.1.12
   dihydrolipoylprotein + acetyl-CoA(4-) ⇌ CoA + [Dihydrolipoyllysine-residue acetyltransferase] S-acetyldihydrolipoyllysine  (intracellular)
   Genes: HMPREF0675_5143 or HMPREF0675_4049 or HMPREF0675_4290 or HMPREF0675_4774 or HMPREF0675_5144 or HMPREF0675_5145

12. R03270 (MNXR59470_i), EC 1.2.4.1
   H(+) + [Dihydrolipoyllysine-residue acetyltransferase] S-acetyldihydrolipoyllysine + Thiamine diphosphate ⇌ 2-Hydroxyethyl-ThPP + Enzyme N6-(lipoyl)lysine  (intracellular)
   Genes: HMPREF0675_4049 or HMPREF0675_5144 or HMPREF0675_5145 or HMPREF0675_4290 or HMPREF0675_4774 or HMPREF0675_5143

13. pyruvate:thiamin diphosphate acetaldehydetransferase (decarboxylating) (MNXR59103_i), EC 1.2.4.1, 2.2.1.6, 4.1.1.1
   H(+) + H(+) + pyruvate + Thiamine diphosphate ⇌ CO(2) + 2-Hydroxyethyl-ThPP  (intracellular)
   Genes: HMPREF0675_4049 or HMPREF0675_5144 or HMPREF0675_5145 or HMPREF0675_4421 or HMPREF0675_4290 or HMPREF0675_4774 or HMPREF0675_5143 or MetaCyc_GHRZ_1039_MONOMER or MetaCyc_GHRZ_2128_MONOMER

14. pyruvate:ferredoxin 2-oxidoreductase (CoA-acetylating) (MNXR56605_i), EC 1.2.7.-, 1.2.7.1
   H(+) + CO(2) + reduced ferredoxin + acetyl-CoA(4-) ⇌ CoA + oxidized ferredoxin + pyruvate  (intracellular)
   Genes: HMPREF0675_4049 or HMPREF0675_4290 or HMPREF0675_4774 or HMPREF0675_5143 or HMPREF0675_5144 or HMPREF0675_5145 or HMPREF0675_3202 or MetaCyc_GHRZ_200_MONOMER

15. ATP:pyruvate 2-O-phosphotransferase (MNXR4545_i), EC 2.7.1.40
   pyruvate + ATP ⇌ H(+) + ADP + phosphoenolpyruvate  (intracellular)
   Genes: HMPREF0675_3837 or HMPREF0675_3888 or MetaCyc_GHRZ_829_MONOMER

16. 2-phospho-D-glycerate hydro-lyase (phosphoenolpyruvate-forming) (MNXR1898_i), EC 4.2.1.11
   H2O + phosphoenolpyruvate ⇌ 2-phospho-D-glycerate  (intracellular)
   Genes: HMPREF0675_3597 or MetaCyc_GHRZ_592_MONOMER

17. 2-Phospho-D-glycerate 2,3-phosphomutase (MNXR4195_i), EC 5.4.2.1, 5.4.2.4
   3-phospho-D-glycerate ⇌ 2-phospho-D-glycerate  (intracellular)
   Genes: HMPREF0675_3405 or HMPREF0675_3450 or HMPREF0675_3875 or HMPREF0675_3903 or MetaCyc_GHRZ_298_MONOMER or MetaCyc_GHRZ_363_MONOMER or MetaCyc_GHRZ_447_MONOMER or MetaCyc_GHRZ_867_MONOMER or MetaCyc_GHRZ_895_MONOMER or MetaCyc_GHRZ_402_MONOMER

18. ATP:oxaloacetate carboxy-lyase (transphosphorylating;phosphoenolpyruvate-forming) (MNXR4383_i), EC 4.1.1.49
   CO(2) + ADP + phosphoenolpyruvate ⇌ ATP + oxaloacetate  (intracellular)

19. ATP:D-fructose-6-phosphate 1-phosphotransferase (MNXR39694_i), EC 2.7.1.11
   H(+) + D-fructofuranose 1,6-bisphosphate(4-) + ADP ⇌ ATP + beta-D-fructofuranose 6-phosphate(2-)  (intracellular)
   Genes: HMPREF0675_3093 or HMPREF0675_3156 or HMPREF0675_5342 or MetaCyc_GHRZ_93_MONOMER or MetaCyc_GHRZ_2320_MONOMER

20. alpha-D-Glucose 6-phosphate ketol-isomerase (MNXR35757_i), EC 5.3.1.9
   beta-D-fructofuranose 6-phosphate(2-) ⇌ alpha-D-glucose 6-phosphate(2-)  (intracellular)
   Genes: HMPREF0675_5192 or MetaCyc_GHRZ_2174_MONOMER

21. Protein-N(pai)-phosphohistidine:sugar N(pai)-phosphotransferase (MNXR15133_i), EC 2.7.1.69
   2 H(+) + alpha-D-glucose 6-phosphate(2-) + Protein histidine ⇌ D-glucopyranose + Protein N(pi)-phospho-L-histidine  (intracellular)
   Genes: HMPREF0675_3339 or HMPREF0675_3340 or HMPREF0675_3749

22. Protein-N(pai)-phosphohistidine:sugar N(pai)-phosphotransferase (MNXR15929_i), EC 2.7.1.69
   2 H(+) + arbutin 6-phosphate + Protein histidine ⇌ hydroquinone O-beta-D-glucopyranoside + Protein N(pi)-phospho-L-histidine  (intracellular)
   Genes: HMPREF0675_3339 or HMPREF0675_3749

23. Protein-N(pai)-phosphohistidine:sugar N(pai)-phosphotransferase (MNXR59641_i), EC 2.7.1.69
   2 H(+) + salicin-6-phosphate + Protein histidine ⇌ salicin + Protein N(pi)-phospho-L-histidine  (intracellular)
   Genes: HMPREF0675_3339 or HMPREF0675_3749

24. alpha-D-Glucose 1-phosphate 1,6-phosphomutase (MNXR34277_i), EC 5.4.2.10, 5.4.2.2, 5.4.2.5, 5.4.2.6, 5.4.2.8
   alpha-D-glucose 6-phosphate(2-) ⇌ alpha-D-glucose 1-phosphate(2-)  (intracellular)
   Genes: HMPREF0675_4167 or MetaCyc_GHRZ_1761_MONOMER or MetaCyc_GHRZ_2341_MONOMER or MetaCyc_GHRZ_1157_MONOMER

25. alpha-D-Glucose 6-phosphate ketol-isomerase (MNXR6501_i), EC 5.1.3.15, 5.3.1.9
   alpha-D-glucose 6-phosphate(2-) ⇌ beta-D-glucose 6-phosphate(2-)  (intracellular)
   Genes: HMPREF0675_5192 or HMPREF0675_5117

26. D-glucose-6-phosphate aldose-ketose-isomerase (MNXR31472_i), EC 5.3.1.9
   beta-D-fructofuranose 6-phosphate(2-) ⇌ beta-D-glucose 6-phosphate(2-)  (intracellular)
   Genes: HMPREF0675_5192 or MetaCyc_GHRZ_2174_MONOMER

27. ATP:beta-D-glucose 6-phosphotransferase (MNXR5673_i), EC 2.7.1.1, 2.7.1.2
   H(+) + beta-D-glucose 6-phosphate(2-) + ADP ⇌ beta-D-glucose + ATP  (intracellular)
   Genes: HMPREF0675_3791 or HMPREF0675_5182 or MetaCyc_GHRZ_783_MONOMER

28. Polyphosphate:D-glucose 6-phosphotransferase (MNXR14975_i), EC 2.7.1.63
   beta-D-glucose + an oligophosphate ⇌ an oligophosphate + beta-D-glucose 6-phosphate(2-)  (intracellular)
   Genes: HMPREF0675_5182 or HMPREF0675_3791

29. Polyphosphate:D-glucose 6-phosphotransferase (MNXR14977_i), EC 2.7.1.63
   an oligophosphate + alpha-D-glucose ⇌ an oligophosphate + alpha-D-glucose 6-phosphate(2-)  (intracellular)
   Genes: HMPREF0675_5182 or HMPREF0675_3791

30. ATP:alpha-D-glucose 6-phosphotransferase (MNXR14890_i), EC 2.7.1.1, 2.7.1.2
   H(+) + alpha-D-glucose 6-phosphate(2-) + ADP ⇌ ATP + alpha-D-glucose  (intracellular)
   Genes: HMPREF0675_3791 or HMPREF0675_5182

31. alpha-D-Glucose 6-phosphate phosphohydrolase (MNXR14892_i), EC 3.1.3.9
   H2O + alpha-D-glucose 6-phosphate(2-) ⇌ phosphate + alpha-D-glucose  (intracellular)
   Genes: HMPREF0675_3791 or HMPREF0675_5182

32. ADP:D-glucose 6-phosphotransferase (MNXR18584_i), EC 2.7.1.147
   H(+) + AMP + alpha-D-glucose 6-phosphate(2-) ⇌ ADP + alpha-D-glucose  (intracellular)
   Genes: HMPREF0675_3791 or HMPREF0675_5182

33. D-glucose 1-epimerase (MNXR6549_i), EC 5.1.3.3
   beta-D-glucose ⇌ alpha-D-glucose  (intracellular)

34. Arbutin 6-phosphate glucohydrolase (MNXR15930_i), EC 3.2.1.86
   H2O + arbutin 6-phosphate ⇌ hydroquinone + beta-D-glucose 6-phosphate(2-)  (intracellular)
   Genes: HMPREF0675_3061 or HMPREF0675_4206

35. Salicin 6-phosphate glucohydrolase (MNXR54928_i), EC 3.2.1.86
   H2O + salicin-6-phosphate ⇌ salicyl alcohol + beta-D-glucose 6-phosphate(2-)  (intracellular)
   Genes: HMPREF0675_3061 or HMPREF0675_4206

36. ADP:D-glucose 6-phosphotransferase (MNXR18585_i), EC 2.7.1.147
   H(+) + AMP + beta-D-glucose 6-phosphate(2-) ⇌ beta-D-glucose + ADP  (intracellular)
   Genes: HMPREF0675_3791 or HMPREF0675_5182

37. D-Fructose-1,6-bisphosphate 1-phosphohydrolase (MNXR39683_i), EC 3.1.3.11
   H2O + D-fructofuranose 1,6-bisphosphate(4-) ⇌ beta-D-fructofuranose 6-phosphate(2-) + phosphate  (intracellular)
   Genes: HMPREF0675_3093 or HMPREF0675_3156 or HMPREF0675_5342

38. ADP:D-fructose-6-phosphate 1-phosphotransferase (MNXR39702_i), EC 2.7.1.146
   H(+) + AMP + D-fructofuranose 1,6-bisphosphate(4-) ⇌ ADP + beta-D-fructofuranose 6-phosphate(2-)  (intracellular)
   Genes: HMPREF0675_3093 or HMPREF0675_3156 or HMPREF0675_5342

39. ATP:3-phospho-D-glycerate 1-phosphotransferase (MNXR4189_i), EC 2.7.2.3
   3-phosphonato-D-glyceroyl phosphate(4-) + ADP ⇌ 3-phospho-D-glycerate + ATP  (intracellular)
   Genes: HMPREF0675_3882 or MetaCyc_GHRZ_874_MONOMER

40. Acetate:CoA ligase (AMP-forming) (MNXR453_i), EC 6.2.1.1
   diphosphate(3-) + AMP + acetyl-CoA(4-) ⇌ CoA + acetate + ATP  (intracellular)
   Genes: HMPREF0675_3968 or MetaCyc_GHRZ_957_MONOMER or MetaCyc_GHRZ_958_MONOMER or MetaCyc_GHRZ_959_MONOMER

41. Acetate:CoA ligase (ADP-forming) (MNXR9724_i), EC 6.2.1.13
   CoA + acetate + ATP ⇌ acetyl-CoA(4-) + ADP + phosphate  (intracellular)
   Genes: HMPREF0675_3968

Genes: HMPREF0675_5077, HMPREF0675_5089, MetaCyc_GHRZ_2062_MONOMER, MetaCyc_GHRZ_2074_MONOMER, HMPREF0675_3591, MetaCyc_GHRZ_586_MONOMER, HMPREF0675_4049, HMPREF0675_5144, HMPREF0675_5145, HMPREF0675_4421, HMPREF0675_4290, HMPREF0675_4774, HMPREF0675_5143, MetaCyc_GHRZ_1039_MONOMER, MetaCyc_GHRZ_2128_MONOMER, HMPREF0675_3011, HMPREF0675_3945, HMPREF0675_5012, MetaCyc_GHRZ_936_MONOMER, HMPREF0675_3837, HMPREF0675_3888, MetaCyc_GHRZ_829_MONOMER, HMPREF0675_3597, MetaCyc_GHRZ_592_MONOMER, HMPREF0675_3405, HMPREF0675_3450, HMPREF0675_3875, HMPREF0675_3903, MetaCyc_GHRZ_298_MONOMER, MetaCyc_GHRZ_363_MONOMER, MetaCyc_GHRZ_447_MONOMER, MetaCyc_GHRZ_867_MONOMER, MetaCyc_GHRZ_895_MONOMER, MetaCyc_GHRZ_402_MONOMER, HMPREF0675_3881, MetaCyc_GHRZ_873_MONOMER, HMPREF0675_3883, MetaCyc_GHRZ_875_MONOMER, HMPREF0675_3093, HMPREF0675_3156, HMPREF0675_5342, MetaCyc_GHRZ_93_MONOMER, MetaCyc_GHRZ_2320_MONOMER, HMPREF0675_3339, HMPREF0675_3340, HMPREF0675_3749, HMPREF0675_5192, MetaCyc_GHRZ_2174_MONOMER, HMPREF0675_4167, MetaCyc_GHRZ_1761_MONOMER, MetaCyc_GHRZ_2341_MONOMER, MetaCyc_GHRZ_1157_MONOMER, HMPREF0675_3791, HMPREF0675_5182, MetaCyc_GHRZ_783_MONOMER, HMPREF0675_5117, HMPREF0675_3762, HMPREF0675_4325, HMPREF0675_4961, HMPREF0675_4962, HMPREF0675_3882, MetaCyc_GHRZ_874_MONOMER, HMPREF0675_3061, HMPREF0675_4206, HMPREF0675_3968, MetaCyc_GHRZ_957_MONOMER, MetaCyc_GHRZ_958_MONOMER, MetaCyc_GHRZ_959_MONOMER, HMPREF0675_3202, MetaCyc_GHRZ_200_MONOMER